AGORA2 Enterococcus faecium E0688: Purine synthesis
Organism: Enterococcus faecium E0688
11 reactions and 12 genes.

- N6-(1,2-Dicarboxyethyl)-AMP <=> AMP + Fumarate in the cytosol. adenylsuccinate lyase (EC 4.3.2.2), encoded by OGM_RS08440.
- (S)-2-[5-Amino-1-(5-phospho-D-ribosyl)imidazole-4-carboxamido]succinate <=> 5-Amino-1-(5-Phospho-D-ribosyl)imidazole-4-carboxamide + Fumarate in the cytosol. adenylosuccinate lyase (EC 4.3.2.2), encoded by OGM_RS08440.
- 10-Formyltetrahydrofolate + 5-Amino-1-(5-Phospho-D-ribosyl)imidazole-4-carboxamide <=> 5-Formamido-1-(5-phospho-D-ribosyl)imidazole-4-carboxamide + 5,6,7,8-Tetrahydrofolate in the cytosol. Phosphoribosylaminoimidazolecarboxamide Formyltransferase (EC 2.1.2.3), encoded by 1138887.3.1058_12.peg.
- H2O + IMP <=> 5-Formamido-1-(5-phospho-D-ribosyl)imidazole-4-carboxamide in the cytosol. IMP Cyclohydrolase (EC 2.1.2.3, 3.5.4.10), encoded by 1138887.3.1058_12.peg.
- L-glutamine + H2O + 5-Phospho-alpha-D-ribose 1-diphosphate => L-glutamate + Diphosphate + 5-Phospho-beta-D-ribosylamine in the cytosol. Glutamine Phosphoribosyldiphosphate Amidotransferase (EC 2.4.2.14), encoded by 1138887.3.1061.peg.
- ATP + Glycine + 5-Phospho-beta-D-ribosylamine => ADP + N1-(5-Phospho-D-ribosyl)glycinamide + H+ + phosphate in the cytosol. phosphoribosylglycinamide synthetase (EC 6.3.4.13), encoded by 1138887.3.1057.peg.
- 10-Formyltetrahydrofolate + N1-(5-Phospho-D-ribosyl)glycinamide => N2-Formyl-N1-(5-phospho-D-ribosyl)glycinamide + H+ + 5,6,7,8-Tetrahydrofolate in the cytosol. phosphoribosylglycinamide formyltransferase, irreversible (EC 2.1.2.2), encoded by 1138887.3.1059_3.peg.
- ATP + N2-Formyl-N1-(5-phospho-D-ribosyl)glycinamide + L-glutamine + H2O => ADP + 2-(Formamido)-N1-(5-phospho-D-ribosyl)acetamidine + L-glutamate + H+ + phosphate in the cytosol. Phosphoribosylformylglycinamidine Synthase (EC 6.3.5.3), encoded by 1138887.3.1062_5.peg or 1138887.3.1063_6.peg or 1138887.3.1064_7.peg.
- ATP + 2-(Formamido)-N1-(5-phospho-D-ribosyl)acetamidine => ADP + 5-amino-1-(5-phospho-D-ribosyl)imidazole + 2 H+ + phosphate in the cytosol. phosphoribosylaminoimidazole synthase (EC 6.3.3.1), encoded by 1138887.3.1060_8.peg.
- 5-amino-1-(5-phospho-D-ribosyl)imidazole + ATP + Bicarbonate => 5-amino-1-(5-phospho-D-ribosyl)imidazole-4-carboxylate + ADP + H+ + phosphate in the cytosol. Phosphoribosylaminoimidazole carboxylase (EC 4.1.1.21), encoded by 1138887.3.1068_9.peg or 1138887.3.1069_22.peg.
- 5-amino-1-(5-phospho-D-ribosyl)imidazole-4-carboxylate + L-aspartate + ATP => (S)-2-[5-Amino-1-(5-phospho-D-ribosyl)imidazole-4-carboxamido]succinate + ADP + H+ + phosphate in the cytosol. phosphoribosylaminoimidazolesuccinocarboxamide synthase (EC 6.3.2.6), encoded by 1138887.3.1065_10.peg.